One subsystem of 566551.12 (emmamglass/ProbioticsAndWomensHealth), a genome-scale metabolic model of Cedecea davisae DSM 4568: 3 reactions and 1 gene.
The model file names no subsystems; reactions are grouped by the subsystem or pathway that their identifiers have in BiGG, VMH, KEGG or MetaCyc, so a group may be only a fragment of its pathway.
Identifiers like cij:WG74_05085 are KEGG genes, often of other species, which seem to stand in for this genome's matching genes.

- NADPH + H+ + Geranylgeranyl diphosphate <=> Dihydrogeranylgeranyl diphosphate + NADP in the cytosol. RXN-7658 (EC 1.3.1.-), encoded by cij:WG74_05085.
- NADPH + H+ + Dihydrogeranylgeranyl diphosphate <=> NADP + Tetrahydrogeranylgeranyl diphosphate in the cytosol. RXN-7659 (EC 1.3.1.-), encoded by cij:WG74_05085.
- Tetrahydrogeranylgeranyl diphosphate + NADPH + H+ <=> NADP + Phytyl diphosphate in the cytosol. RXN-7660 (EC 1.3.1.-), encoded by cij:WG74_05085.

Subsystem: phytyl diphosphate biosynthesis